One subsystem of Path2Models BMID000000142072, a genome-scale metabolic model of Streptococcus gallolyticus (strain ATCC 43143 / F-1867): 4 reactions and 4 genes.
The model assigns no subsystems; reactions are grouped by the KEGG pathway of their KEGG reaction, so a group may be only a fragment of its pathway. Arrows are two-way because the pipeline did not curate directions.

- acetate + L-cysteine zwitterion ⇌ O-acetyl-L-serine zwitterion + hydrogen sulfide in the intracellular. O3-acetyl-L-serine:hydrogen-sulfide 2-amino-2-carboxyethyltransferase (EC 2.5.1.47, 2.5.1.49, 2.5.1.65, 4.2.99.8), encoded by SGGB_0474. KEGG R00897.
- CoA + O-acetyl-L-serine zwitterion ⇌ acetyl-CoA(4-) + L-serine in the intracellular. acetyl-CoA:L-serine O-acetyltransferase (EC 2.3.1.30), encoded by SGGB_0267. KEGG R00586.
- O-succinyl-L-homoserinate(1-) + hydrogen sulfide ⇌ homocysteine zwitterion + succinate(2-) in the intracellular. O4-succinyl-L-homoserine:hydrogen sulfide S-(3-amino-3-carboxypropyl)transferase (EC 2.5.1.-, 2.5.1.48, 4.2.99.9), encoded by SGGB_1755. KEGG R01288.
- CoA + O-succinyl-L-homoserinate(1-) ⇌ L-homoserine zwitterion + succinyl-CoA(5-) in the intracellular. Succinyl-CoA:L-homoserine O-succinyltransferase (EC 2.3.1.46), encoded by SGGB_0809. KEGG R01777.

Subsystem: Sulfur metabolism